Pyruvate metabolism in an organism or community that the file does not name
Subsystem of NT5068 (franciscozorrilla/melanie_screen_GEMs), a genome-scale metabolic model of an organism or community that the file does not name. It holds 9 reactions and 13 genes.
The model file names no subsystems; reactions are grouped by the subsystem or pathway that their identifiers have in BiGG, VMH, KEGG or MetaCyc, so a group may be only a fragment of its pathway.

- Acetate + ATP ⇌ Acetyl phosphate + ADP in the cytosol. Acetate kinase (EC 2.7.2.15), encoded by NZ_CP019962_1_2837.
- Acetyl-CoA + Phosphate ⇌ Acetyl phosphate + CoA in the cytosol. Phosphotransacetylase (EC 2.3.1.8), encoded by NZ_CP019962_1_2367.
- Ethanol + NAD+ ⇌ Acetaldehyde + H+ + NADH in the cytosol. Alcohol dehydrogenase (ethanol) (EC 1.1.1.71), encoded by NZ_CP019962_1_1326 or NZ_CP019962_1_2986 or NZ_CP019962_1_476.
- Acetol + H+ + NADPH → (S)-Propane-1,2-diol + NADP+ in the cytosol. Aldose reductase (acetol), encoded by NZ_CP019962_1_4006.
- L-Lactate ⇌ D-Lactate in the cytosol. Lactate racemase (EC 5.1.2.1), encoded by NZ_CP019962_1_1650.
- D-Lactate + NAD+ ⇌ H+ + NADH + Pyruvate in the cytosol. D-lactate dehydrogenase (EC 1.1.1.28), encoded by NZ_CP019962_1_1976 or NZ_CP019962_1_514.
- CoA + Pyruvate → Acetyl-CoA + Formate in the cytosol. Pyruvate formate lyase (EC 2.3.1.54), encoded by (NZ_CP019962_1_3780 and NZ_CP019962_1_723) or (NZ_CP019962_1_3780 and NZ_CP019962_1_906).
- Reduced glutathione + D-Lactaldehyde + NAD+ ⇌ H+ + (R)-S-Lactoylglutathione + NADH in the cytosol. D-Lactaldehyde NAD+ oxidoreductase (glutathione-formylating), no gene assigned.
- ATP [cytosol] + H2O [cytosol] + Sodium [cytosol] → ADP [cytosol] + H+ [cytosol] + Phosphate [cytosol] + Sodium [extracellular space]. Sodium transport out via ABC system (EC 3.6.3.15, 3.6.3.7), encoded by NZ_CP019962_1_274.